A KEGG organism pathway
Organism: Brachybacterium sp. P6-10-X1 (Prokaryotes > Bacteria > Actinomycetota > Brachybacterium)
Projected from a reference pathway through KEGG orthologs, so not all of it need apply to this organism.
Only part of this genome's gene assignments is listed here.

Reactions:
Daidzin => Daidzein. Daidzin + H2O <=> Daidzein + beta-D-Glucose (R13051, EC 3.2.1.21). Catalysed by beta-glucosidase: BH708_06260.
Genistin => Genistein. Genistin + H2O <=> Genistein + beta-D-Glucose (R13052, EC 3.2.1.21). Catalysed by beta-glucosidase: BH708_06260.
Isoquercitrin => Quercetin. Isoquercitrin + H2O <=> Quercetin + beta-D-Glucose (R13065, EC 3.2.1.21). Catalysed by beta-glucosidase: BH708_06260.
Naringenin 7-O-beta-D-glucoside => Naringenin. Naringenin 7-O-beta-D-glucoside + H2O <=> Naringenin + beta-D-Glucose (R13081, EC 3.2.1.21). Catalysed by beta-glucosidase: BH708_06260.

This pathway is Degradation of flavonoids - Brachybacterium sp. P6-10-X1.
KEGG pathway brx00946
Class: Metabolism > Biosynthesis of other secondary metabolites

Flavonoids are polyphenolic compounds with the C6-C3-C6 skeleton structure. Natural flavonoids, including their O-glycoside and C-glycoside forms, are synthesized as plant secondary metabolites and thus ubiquitously found in foods of plant origin. Because of the potential health benefits of dietary flavonoids, there has been much interest in characterizing the involvement of gut microbiome and identifying key metabolites and their interactions. For example, equol metabolized from soy products is known to have estrogenic activity.
